AGORA2 Escherichia coli KTE46: Fatty acid oxidation
Organism: Escherichia coli KTE46
21 reactions and 23 genes.

1. acetyl-CoA C-acyltransferase (butanoyl-CoA) (r) (ACACT2r), EC 2.3.1.16
   Acetyl-CoA + Butanoyl-CoA <=> 3-Oxohexanoyl-CoA + CoA  (cytosol)
   Genes: (WP_000531977.1 or A1S1_RS03780 or A1S1_RS12140 or A1S1_RS11580 or WP_000438714.1) or (WP_000786535.1 or A1S1_RS08985 or A1S1_RS03780 or A1S1_RS11580 or A1S1_RS12140 or WP_000656013.1)

2. acetyl-CoA C-acyltransferase (hexanoyl-CoA) (r) (ACACT3r), EC 2.3.1.16
   Acetyl-CoA + Hexanoyl-CoA (n-C6:0CoA) <=> 3-Oxooctanoyl-CoA + CoA  (cytosol)
   Genes: A1S1_RS11580 or A1S1_RS12140 or WP_000531977.1 or A1S1_RS03780 or WP_000438714.1

3. acetyl-CoA C-acyltransferase (octanoyl-CoA) (r) (ACACT4r), EC 2.3.1.16
   Acetyl-CoA + Octanoyl-CoA (n-C8:0CoA) <=> 3-Oxodecanoyl-CoA + CoA  (cytosol)
   Genes: WP_000438714.1 or A1S1_RS12140 or A1S1_RS11580 or A1S1_RS03780 or WP_000531977.1

4. acetyl-CoA C-acyltransferase (decanoyl-CoA) (r) (ACACT5r), EC 2.3.1.16
   Acetyl-CoA + Decanoyl-CoA (n-C10:0CoA) <=> 3-Oxododecanoyl-CoA + CoA  (cytosol)
   Genes: A1S1_RS11580 or A1S1_RS12140 or A1S1_RS03780 or WP_000531977.1 or WP_000438714.1

5. acetyl-CoA C-acyltransferase (dodecanoyl-CoA) (r) (ACACT6r), EC 2.3.1.16
   Acetyl-CoA + Dodecanoyl-CoA (n-C12:0CoA) <=> 3-Oxotetradecanoyl-CoA + CoA  (cytosol)
   Genes: WP_000438714.1 or WP_000531977.1 or A1S1_RS03780 or A1S1_RS12140 or A1S1_RS11580

6. acetyl-CoA C-acyltransferase (tetradecanoyl-CoA) (r) (ACACT7r), EC 2.3.1.16
   Acetyl-CoA + Tetradecanoyl-CoA (n-C14:0CoA) <=> 3-oxopalmitoyl-CoA(4-) + CoA  (cytosol)
   Genes: WP_000438714.1 or A1S1_RS11580 or A1S1_RS12140 or WP_000531977.1 or A1S1_RS03780

7. O-Acylcarnitine acylhydrolase (ACAH)
   H2O + O-Acylcarnitine <=> R total + L-Carnitine + H+  (cytosol)
   Genes: WP_000815435.1 or A1S1_RS19650

8. crotonobetainyl-CoA: carnitine CoA transferase (CRNCBCT), EC 2.8.3.21
   L-Carnitine + crotonobetainyl-CoA <=> L-Carnitinyl-CoA + crotonobetaine  (cytosol)
   Genes: A1S1_RS00840

9. Butyrobetainyl-CoA conversion to crotonobetainyl-CoA (BBTCOAOX)
   gamma-butyrobetainyl-CoA + NAD+ <=> crotonobetainyl-CoA + H+ + NADH  (cytosol)

10. Acylcoa Hydrolase, Cis, Cis-11, 14-Eicosadienoyl Coenzyme A (CE4843HYDc)
   cis,cis-11,14-eicosadienoyl-CoA + H2O => CoA + Cis,Cis-11,14-Eicosadienoic Acid + H+  (cytosol)
   Genes: A1S1_RS21365 or A1S1_RS12495

11. (13Z,16Z)-Docosadi-13,16-enoyl-CoA hydrolase (DCOAH)
   (13Z,16Z)-Docosadi-13,16-enoyl-CoA + H2O <=> CoA + 13,16-Docosadienoic acid + 2 H+  (cytosol)
   Genes: A1S1_RS21365 or A1S1_RS12495

12. fatty-acyl-ACP hydrolase (FA80ACPHi), EC 3.1.2.21
   H2O + Octanoyl-ACP (n-C8:0ACP) => acyl carrier protein + H+ + octanoate (n-C8:0)  (cytosol)
   Genes: A1S1_RS12495 or A1S1_RS21365

13. Acetyl Coenzyme A Acp Transacylase (ACOATA), EC 2.3.1.38
   acyl carrier protein + Acetyl-CoA <=> Acetyl-ACP + CoA  (cytosol)
   Genes: A1S1_RS17640 and A1S1_RS17620

14. fatty-acyl-ACP hydrolase (FAACPH)
   Decanoyl-ACP (n-C10:0ACP) + H2O <=> acyl carrier protein + caprate + H+  (cytosol)
   Genes: A1S1_RS21365 or A1S1_RS12495

15. Malonyl Coenzyme A-Acp Transacylase (MCOATA), EC 2.3.1.85
   acyl carrier protein + Malonyl-CoA <=> CoA + Malonyl-[acyl-carrier protein]  (cytosol)
   Genes: A1S1_RS17635 or WP_000191380.1

16. (3S)-3-Hydroxyacyl-CoA:NAD+ oxidoreductase (HACLCOAOR)
   (S)-3-Hydroxyacyl-CoA + NAD+ <=> 3-Oxoacyl-CoA + H+ + NADH  (cytosol)
   Genes: A1S1_RS03775 or A1S1_RS11585

17. Palmitoyl Coenzyme A Hydrolase (HMR_0366), EC 3.1.2.2
   clupanodonyl CoA + H2O => clupanodonic acid + CoA + H+  (cytosol)
   Genes: A1S1_RS21365 or A1S1_RS12495

18. Palmitoyl Coenzyme A Hydrolase (HMR_0382), EC 3.1.2.2
   11Z,14Z,17Z-Eicosatrienoyl Coenzyme A + H2O => 11,14,17-Eicosatrienoic acid + CoA + H+  (cytosol)
   Genes: A1S1_RS21365 or A1S1_RS12495

19. Palmitoyl Coenzyme A Hydrolase (HMR_0414), EC 3.1.2.2
   adrenyl coenzyme A + H2O => adrenic acid + CoA + H+  (cytosol)
   Genes: A1S1_RS21365 or A1S1_RS12495

20. Palmitoyl-CoA:retinol O-acyltransferase (PCOAAT)
   O2 + Palmitoyl-CoA (n-C16:0CoA) + All-trans-Retinol => Retinyl Palmitate + CoA + H2O  (cytosol)
   Genes: A1S1_RS11800 or WP_000086709.1 or WP_000584519.1

21. (5-Glutamyl)-Peptide:Amino-Acid 5-Glutamyltransferase Arachidonic Acid Metabolism (r0641), EC 3.4.19.14
   H2O + leukotriene C4(2-) <=> L-glutamate + Leukotriene D4  (cytosol)
   Genes: WP_000513804.1

Genes: WP_000531977.1, A1S1_RS03780, A1S1_RS12140, A1S1_RS11580, WP_000438714.1, WP_000786535.1, A1S1_RS08985, WP_000656013.1, WP_000815435.1, A1S1_RS19650, A1S1_RS17640, A1S1_RS17620, A1S1_RS21365, A1S1_RS12495, A1S1_RS00840, A1S1_RS03775, A1S1_RS11585, A1S1_RS17635, WP_000191380.1, A1S1_RS11800, WP_000086709.1, WP_000584519.1, WP_000513804.1